Generated by homology with MetaCyc database (JunGeng/Microbiota-D3): D-fructuronate degradation
Organism: an organism or community that the file does not name
4 reactions and 8 genes.

reaction | equation | compartment | EC | gene rule | PMID
MANNONOXIDOREDUCT-RXN: D-mannonate oxidoreductase;D-mannonate dehydrogenase | D-mannonate + NAD+ <-> (2S,3S,4S)-2,3,4,6-tetrahydroxy-5-oxohexanoate + NADH + H+ | system | 1.1.1.57 | WP_002574947.1 | -
MANNONDEHYDRAT-RXN: D-mannonate dehydratase | D-mannonate -> 2-dehydro-3-deoxy-D-gluconate + H2O | system | 4.2.1.8 | WP_002569732.1 or WP_002570225.1 or WP_002576687.1 | -
DEOXYGLUCONOKIN-RXN: 2-keto-3-deoxygluconate kinase;2-dehydro-3-deoxygluconokinase;2-keto-3-deoxy-gluconate kinase;2-dehydro-3-deoxy-D-gluconate kinase;2-dehydro-3-deoxygluconate kinase | 2-dehydro-3-deoxy-D-gluconate + ATP -> 2-dehydro-3-deoxy-D-gluconate 6-phosphate + ADP + H+ | system | 2.7.1.178, 2.7.1.45 | WP_002564685.1 or WP_002564686.1 | -
KDPGALDOL-RXN: 2-dehydro-3-deoxy-D-gluconate-6-phosphate aldolase;2-keto-3-deoxygluconate 6-phosphate aldolase;2-dehydro-3-deoxy-phosphogluconate aldolase;2-dehydro-3-deoxy-D-gluconate-6-phosphate D-glyceraldehyde-3-phosphate-lyase (pyruvate-forming) | 2-dehydro-3-deoxy-D-gluconate 6-phosphate -> D-glyceraldehyde 3-phosphate + pyruvate | system | 4.1.2.55, 4.1.2.14 | WP_002564687.1 or WP_002569078.1 | -